One subsystem of 139.96 (emmamglass/Bacterial_Pathogens_GENRE_Database), a genome-scale metabolic model of Borreliella burgdorferi: 5 reactions and 4 genes.
The model file names no subsystems; reactions are grouped by the subsystem or pathway that their identifiers have in BiGG, VMH, KEGG or MetaCyc, so a group may be only a fragment of its pathway.
The model names genes by KEGG entries, such as bbz:BbuZS7_0087. These are probably homologs, not this organism's own genes.

reaction | equation | compartment | EC | gene rule | PMID
2-Hydroxybutyrate:NAD+ oxidoreductase | 2-Hydroxybutyrate + NAD ⇌ NADH + H+ + 2-Oxobutyrate | cytosol | 1.1.1.27 | bbz:BbuZS7_0087 | -
Glycerone-Phosphate Phosphate-Lyase (Methylglyoxal-Forming) | Glycerone-phosphate → 2-Oxopropanal + Phosphate | cytosol | 4.2.3.3 | bbu:BB_0364 | -
ATP:propanoate phosphotransferase | Propionate + ATP ⇌ Propionyl phosphate + ADP | cytosol | 2.7.2.1, 2.7.2.15 | bbj:BbuJD1_0622 | -
PTAALT-RXN | Propionyl-CoA + Phosphate ⇌ CoA + Propionyl phosphate | cytosol | 2.3.1.-, 2.3.1.222, 2.3.1.8 | bbu:BB_0589 | -
Malonyl-Coa:Pyruvate Carboxytransferase | Pyruvate + Malonyl-CoA ⇌ Acetyl-CoA + Oxaloacetate | cytosol | 2.1.3.1 | - | -

Genes: bbz:BbuZS7_0087, bbu:BB_0364, bbj:BbuJD1_0622, bbu:BB_0589

Subsystem: Propanoate metabolism